AGORA2 Escherichia coli TW10828: Transport, periplasmatic (part 5 of 6)
Organism: Escherichia coli TW10828
1142 reactions.

762. Menaquinone 8 diffusion extracellular to periplasm (MQN8tex)
   Menaquinone 8 [extracellular space] <=> Menaquinone 8 [periplasm]

763. Mn2+ diffusion extracellular to periplasm (MN2tex)
   Mn2+ [extracellular space] <=> Mn2+ [periplasm]

764. manganese transport in via proton symport, periplasmatic (MNt2pp)
   H+ [periplasm] + Mn2+ [periplasm] => H+ [cytosol] + Mn2+ [cytosol]

765. D-Mannitol diffusion extracellular to periplasm (MNLtex)
   D-Mannitol [extracellular space] <=> D-Mannitol [periplasm]

766. mannitol transport via PEP:Pyr PTS, periplasmatic (MNLptspp)
   D-Mannitol [periplasm] + Phosphoenolpyruvate [cytosol] => D-Mannitol 1-phosphate [cytosol] + Pyruvate [cytosol]

767. 3-(n-Morpholino)Propanesulfonic Acid diffusion extracellular to periplasm (MOPStex)
   3-(n-Morpholino)Propanesulfonic Acid [extracellular space] <=> 3-(n-Morpholino)Propanesulfonic Acid [periplasm]

768. MOPS transport via ABC system, periplasmatic (MOPSabcpp)
   ATP [cytosol] + H2O [cytosol] + 3-(n-Morpholino)Propanesulfonic Acid [periplasm] => ADP [cytosol] + H+ [cytosol] + 3-(n-Morpholino)Propanesulfonic Acid [cytosol] + phosphate [cytosol]

769. Menaquinone 7 secretion, periplasmatic (MQN7tepp)
   Menaquinone 7 [cytosol] => Menaquinone 7 [periplasm]

770. Menaquinone 7 diffusion extracellular to periplasm (MQN7tex)
   Menaquinone 7 [extracellular space] <=> Menaquinone 7 [periplasm]

771. Morphine 3-Glucuronide diffusion extracellular to periplasm (MRPHN_3GLCtex)
   Morphine 3-Glucuronide [extracellular space] <=> Morphine 3-Glucuronide [periplasm]

772. Glucuronate transport in via proton symport Morphine 3-Glucuronide, periplasmatic (MRPHN_3GLCt2pp)
   H+ [periplasm] + Morphine 3-Glucuronide [periplasm] => H+ [cytosol] + Morphine 3-Glucuronide [cytosol]

773. Morphine 6-Glucuronide diffusion extracellular to periplasm (MRPHN_6GLCtex)
   Morphine 6-Glucuronide [extracellular space] <=> Morphine 6-Glucuronide [periplasm]

774. Glucuronate transport in via proton symport Morphine 6-Glucuronide, periplasmatic (MRPHN_6GLCt2pp)
   H+ [periplasm] + Morphine 6-Glucuronide [periplasm] => H+ [cytosol] + Morphine 6-Glucuronide [cytosol]

775. beta-glucuronidase reaction product export Morphine, periplasmatic (MRPHNtepp)
   Morphine [cytosol] => Morphine [periplasm]

776. Morphine diffusion extracellular to periplasm (MRPHNtex)
   Morphine [extracellular space] <=> Morphine [periplasm]

777. methanesulfonate diffusion extracellular to periplasm (MSO3tex)
   methanesulfonate [extracellular space] <=> methanesulfonate [periplasm]

778. methanesulfonate transport via ABC system (periplasm), periplasmatic (MSO3abcpp)
   ATP [cytosol] + H2O [cytosol] + methanesulfonate [periplasm] => ADP [cytosol] + H+ [cytosol] + methanesulfonate [cytosol] + phosphate [cytosol]

779. Transport of Thf, Extracellular , periplasmatic (MTHFTepp)
   5-Methyltetrahydrofolate [cytosol] => 5-Methyltetrahydrofolate [periplasm]

780. Metronidazole Beta-D-Glucuronide diffusion extracellular to periplasm (MTZ_GLCtex)
   Metronidazole Beta-D-Glucuronide [extracellular space] <=> Metronidazole Beta-D-Glucuronide [periplasm]

781. Glucuronate transport in via proton symport Metronidazole Beta-D-Glucuronide, periplasmatic (MTZ_GLCt2pp)
   H+ [periplasm] + Metronidazole Beta-D-Glucuronide [periplasm] => H+ [cytosol] + Metronidazole Beta-D-Glucuronide [cytosol]

782. beta-glucuronidase reaction product export Metronidazole, periplasmatic (MTZtepp)
   Metronidazole [cytosol] => Metronidazole [periplasm]

783. Metronidazole diffusion extracellular to periplasm (MTZtex)
   Metronidazole [extracellular space] <=> Metronidazole [periplasm]

784. Sodium diffusion extracellular to periplasm (NA1tex)
   Sodium [extracellular space] <=> Sodium [periplasm]

785. Nicotinic acid transport by proton symport reversible, periplasmatic (NACt2rpp)
   H+ [cytosol] + Nicotinate [cytosol] <=> H+ [periplasm] + Nicotinate [periplasm]

786. Nicotinate diffusion extracellular to periplasm (NACtex)
   Nicotinate [extracellular space] <=> Nicotinate [periplasm]

787. Sodium Proton Antiporter (H:Na Is 1:1), periplasmatic (NAt3_1pp)
   H+ [periplasm] + Sodium [cytosol] <=> H+ [cytosol] + Sodium [periplasm]

788. Nicotinamide transport by proton symport reversible, periplasmatic (NCAMt2rpp)
   H+ [cytosol] + Nicotinamide [cytosol] <=> H+ [periplasm] + Nicotinamide [periplasm]

789. Nicotinamide diffusion extracellular to periplasm (NCAMtex)
   Nicotinamide [extracellular space] <=> Nicotinamide [periplasm]

790. Nitrosochloramphenicol diffusion extracellular to periplasm (NCHLPHNCLtex)
   Nitrosochloramphenicol [extracellular space] <=> Nitrosochloramphenicol [periplasm]

791. Transport of Ammonium ion, periplasmatic (NH4tbpp)
   Ammonium [periplasm] <=> Ammonium [cytosol]

792. Ammonium diffusion extracellular to periplasm (NH4tex)
   Ammonium [extracellular space] <=> Ammonium [periplasm]

793. NMN diffusion extracellular to periplasm (NMNtex)
   NMN [extracellular space] <=> NMN [periplasm]

794. NMN permease, periplasmatic (NMNPpp)
   NMN [periplasm] => NMN [cytosol]

795. Nitrite diffusion extracellular to periplasm (NO2tex)
   Nitrite [extracellular space] <=> Nitrite [periplasm]

796. nitrite transport in via proton symport, irreversible, periplasmatic (NO2t2pp)
   H+ [periplasm] + Nitrite [periplasm] => H+ [cytosol] + Nitrite [cytosol]

797. nitrate transport in via nitrite antiport, periplasmatic (NO3t7pp)
   Nitrite [cytosol] + Nitrate [periplasm] => Nitrite [periplasm] + Nitrate [cytosol]

798. Nitrate diffusion extracellular to periplasm (NO3tex)
   Nitrate [extracellular space] <=> Nitrate [periplasm]

799. nitrate transport via ABC system, periplasmatic (NO3abcpp), EC 3.6.3.26
   ATP [cytosol] + H2O [cytosol] + Nitrate [periplasm] => ADP [cytosol] + H+ [cytosol] + Nitrate [cytosol] + phosphate [cytosol]

800. Nisoldipine (M5) Glucuronide diffusion extracellular to periplasm (NSLDP_M5_GLCtex)
   Nisoldipine (M5) Glucuronide [extracellular space] <=> Nisoldipine (M5) Glucuronide [periplasm]

801. Glucuronate transport in via proton symport Nisoldipine (M5) Glucuronide, periplasmatic (NSLDP_M5_GLCt2pp)
   H+ [periplasm] + Nisoldipine (M5) Glucuronide [periplasm] => H+ [cytosol] + Nisoldipine (M5) Glucuronide [cytosol]

802. beta-glucuronidase reaction product export Nisoldipine (M5), periplasmatic (NSLDP_M5tepp)
   Nisoldipine (M5) [cytosol] => Nisoldipine (M5) [periplasm]

803. Nisoldipine (M5) diffusion extracellular to periplasm (NSLDP_M5tex)
   Nisoldipine (M5) [extracellular space] <=> Nisoldipine (M5) [periplasm]

804. Norverapamil Glucuronide diffusion extracellular to periplasm (NVERP_GLCtex)
   Norverapamil Glucuronide [extracellular space] <=> Norverapamil Glucuronide [periplasm]

805. Glucuronate transport in via proton symport Norverapamil Glucuronide, periplasmatic (NVERP_GLCt2pp)
   H+ [periplasm] + Norverapamil Glucuronide [periplasm] => H+ [cytosol] + Norverapamil Glucuronide [cytosol]

806. Norverapamil diffusion extracellular to periplasm (NVERPtex)
   Norverapamil [extracellular space] <=> Norverapamil [periplasm]

807. Nitrazepam, Benzalin, Neozepam diffusion extracellular to periplasm (NZPtex)
   Nitrazepam, Benzalin, Neozepam [extracellular space] <=> Nitrazepam, Benzalin, Neozepam [periplasm]

808. N-Hydroxylated Phenacetin Glucuronide diffusion extracellular to periplasm (N_OH_PHTN_GLCtex)
   N-Hydroxylated Phenacetin Glucuronide [extracellular space] <=> N-Hydroxylated Phenacetin Glucuronide [periplasm]

809. Glucuronate transport in via proton symport N-Hydroxylated Phenacetin Glucuronide, periplasmatic (N_OH_PHTN_GLCt2pp)
   N-Hydroxylated Phenacetin Glucuronide [periplasm] + H+ [periplasm] => N-Hydroxylated Phenacetin Glucuronide [cytosol] + H+ [cytosol]

810. beta-glucuronidase reaction product export N-Hydroxylated Phenacetin, periplasmatic (N_OH_PHTNtepp)
   N-Hydroxylated Phenacetin [cytosol] => N-Hydroxylated Phenacetin [periplasm]

811. N-Hydroxylated Phenacetin diffusion extracellular to periplasm (N_OH_PHTNtex)
   N-Hydroxylated Phenacetin [extracellular space] <=> N-Hydroxylated Phenacetin [periplasm]

812. O2 transport in via diffusion, periplasmatic (O2t5ipp)
   O2 [periplasm] => O2 [cytosol]

813. O2 diffusion extracellular to periplasm (O2tex)
   O2 [extracellular space] <=> O2 [periplasm]

814. octadecanoate (n-C18:0) diffusion extracellular to periplasm (OCDCAtex)
   octadecanoate (n-C18:0) [extracellular space] <=> octadecanoate (n-C18:0) [periplasm]

815. Octadecanoate transport via proton symport, periplasmatic (OCDCAt2pp)
   H+ [periplasm] + octadecanoate (n-C18:0) [periplasm] => H+ [cytosol] + octadecanoate (n-C18:0) [cytosol]

816. O-Desmethylepigalantamine Glucuronide diffusion extracellular to periplasm (ODSM_EGLTMN_GLCtex)
   O-Desmethylepigalantamine Glucuronide [extracellular space] <=> O-Desmethylepigalantamine Glucuronide [periplasm]

817. Glucuronate transport in via proton symport O-Desmethylepigalantamine Glucuronide, periplasmatic (ODSM_EGLTMN_GLCt2pp)
   H+ [periplasm] + O-Desmethylepigalantamine Glucuronide [periplasm] => H+ [cytosol] + O-Desmethylepigalantamine Glucuronide [cytosol]

818. beta-glucuronidase reaction product export O-Desmethylepigalantamine, periplasmatic (ODSM_EGLTMNtepp)
   O-Desmethylepigalantamine [cytosol] => O-Desmethylepigalantamine [periplasm]

819. O-Desmethylepigalantamine diffusion extracellular to periplasm (ODSM_EGLTMNtex)
   O-Desmethylepigalantamine [extracellular space] <=> O-Desmethylepigalantamine [periplasm]

820. O-Desmethylgalantamine Glucuronide diffusion extracellular to periplasm (ODSM_GLTMN_GLCtex)
   O-Desmethylgalantamine Glucuronide [extracellular space] <=> O-Desmethylgalantamine Glucuronide [periplasm]

821. Glucuronate transport in via proton symport O-Desmethylgalantamine Glucuronide, periplasmatic (ODSM_GLTMN_GLCt2pp)
   H+ [periplasm] + O-Desmethylgalantamine Glucuronide [periplasm] => H+ [cytosol] + O-Desmethylgalantamine Glucuronide [cytosol]

822. beta-glucuronidase reaction product export O-Desmethylgalantamine, periplasmatic (ODSM_GLTMNtepp)
   O-Desmethylgalantamine [cytosol] => O-Desmethylgalantamine [periplasm]

823. O-Desmethylgalantamine diffusion extracellular to periplasm (ODSM_GLTMNtex)
   O-Desmethylgalantamine [extracellular space] <=> O-Desmethylgalantamine [periplasm]

824. Etravarine Monohydroxylated Glucuronide (M7) diffusion extracellular to periplasm (OH_ETR_GLCtex)
   Etravarine Monohydroxylated Glucuronide (M7) [extracellular space] <=> Etravarine Monohydroxylated Glucuronide (M7) [periplasm]

825. Glucuronate transport in via proton symport Etravarine Monohydroxylated Glucuronide (M7), periplasmatic (OH_ETR_GLCt2pp)
   H+ [periplasm] + Etravarine Monohydroxylated Glucuronide (M7) [periplasm] => H+ [cytosol] + Etravarine Monohydroxylated Glucuronide (M7) [cytosol]

826. beta-glucuronidase reaction product export Etravarine Monohydroxylated (M1  M2  M3), periplasmatic (OH_ETRtepp)
   Etravarine Monohydroxylated (M1, M2, M3) [cytosol] => Etravarine Monohydroxylated (M1, M2, M3) [periplasm]

827. Etravarine Monohydroxylated (M1, M2, M3) diffusion extracellular to periplasm (OH_ETRtex)
   Etravarine Monohydroxylated (M1, M2, M3) [extracellular space] <=> Etravarine Monohydroxylated (M1, M2, M3) [periplasm]

828. Phenobarbital O-Glucuronide diffusion extracellular to periplasm (OH_PBL_GLCtex)
   Phenobarbital O-Glucuronide [extracellular space] <=> Phenobarbital O-Glucuronide [periplasm]

829. Glucuronate transport in via proton symport Phenobarbital O-Glucuronide, periplasmatic (OH_PBL_GLCt2pp)
   H+ [periplasm] + Phenobarbital O-Glucuronide [periplasm] => H+ [cytosol] + Phenobarbital O-Glucuronide [cytosol]

830. beta-glucuronidase reaction product export P-Hydroxyphenobarbital, periplasmatic (OH_PBLtepp)
   P-Hydroxyphenobarbital [cytosol] => P-Hydroxyphenobarbital [periplasm]

831. P-Hydroxyphenobarbital diffusion extracellular to periplasm (OH_PBLtex)
   P-Hydroxyphenobarbital [extracellular space] <=> P-Hydroxyphenobarbital [periplasm]

832. phenylacetate diffusion extracellular to periplasm (PACtex)
   phenylacetate [extracellular space] <=> phenylacetate [periplasm]

833. phenylacetate transport in via proton symporter, periplasmatic (PACt2rpp)
   H+ [periplasm] + phenylacetate [periplasm] <=> H+ [cytosol] + phenylacetate [cytosol]

834. Lead diffusion extracellular to periplasm (PBtex)
   Lead [extracellular space] <=> Lead [periplasm]

835. Lead (Pb+2) ABC transporter, periplasmatic (PBtpp)
   ATP [cytosol] + H2O [cytosol] + Lead [cytosol] => ADP [cytosol] + H+ [cytosol] + Lead [periplasm] + phosphate [cytosol]

836. p-Cresol diffusion extracellular to periplasm (PCRESOLtex)
   p-Cresol [extracellular space] <=> p-Cresol [periplasm]

837. p-cresol transport via proton symport, periplasmatic (PCRESOLt2rpp)
   H+ [periplasm] + p-Cresol [periplasm] <=> H+ [cytosol] + p-Cresol [cytosol]

838. Protoheme diffusion extracellular to periplasm (PHEMEtex)
   Protoheme [extracellular space] <=> Protoheme [periplasm]

839. Heme transport via ABC system, periplasmatic (HEMEtipp)
   ATP [cytosol] + H2O [cytosol] + Protoheme [periplasm] => ADP [cytosol] + H+ [cytosol] + Protoheme [cytosol] + phosphate [cytosol]

840. L-phenylalanine diffusion extracellular to periplasm (PHE_Ltex)
   L-phenylalanine [extracellular space] <=> L-phenylalanine [periplasm]

841. L-phenylalanine transport via proton symport, periplasmatic (PHEt2pp)
   H+ [periplasm] + L-phenylalanine [periplasm] => H+ [cytosol] + L-phenylalanine [cytosol]

842. Transport of L-Phenylalanine  via Diffusion, periplasmatic (PHEtecpp)
   L-phenylalanine [periplasm] <=> L-phenylalanine [cytosol]

843. 3-(3-Hydroxyphenyl)Propionate Glucuronide diffusion extracellular to periplasm (PHPPA_GLCtex)
   3-(3-Hydroxyphenyl)Propionate Glucuronide [extracellular space] <=> 3-(3-Hydroxyphenyl)Propionate Glucuronide [periplasm]

844. Glucuronate transport in via proton symport 3-(3-Hydroxyphenyl)Propionate Glucuronide, periplasmatic (PHPPA_GLCt2pp)
   H+ [periplasm] + 3-(3-Hydroxyphenyl)Propionate Glucuronide [periplasm] => H+ [cytosol] + 3-(3-Hydroxyphenyl)Propionate Glucuronide [cytosol]

845. beta-glucuronidase reaction product export 3-(3-hydroxyphenyl)propionate, periplasmatic (PHPPAtepp)
   p-hydroxyphenylpropionic acid [cytosol] => p-hydroxyphenylpropionic acid [periplasm]

846. p-hydroxyphenylpropionic acid diffusion extracellular to periplasm (PHPPAtex)
   p-hydroxyphenylpropionic acid [extracellular space] <=> p-hydroxyphenylpropionic acid [periplasm]

847. Phenacetin Glucuronide diffusion extracellular to periplasm (PHTN_GLCtex)
   Phenacetin Glucuronide [extracellular space] <=> Phenacetin Glucuronide [periplasm]

848. Glucuronate transport in via proton symport Phenacetin Glucuronide, periplasmatic (PHTN_GLCt2pp)
   H+ [periplasm] + Phenacetin Glucuronide [periplasm] => H+ [cytosol] + Phenacetin Glucuronide [cytosol]

849. Pimelate diffusion extracellular to periplasm (PIMEtex)
   Pimelate [extracellular space] <=> Pimelate [periplasm]

850. pimelate transport via diffusion, reversible, periplasmatic (PIMEtrpp)
   Pimelate [periplasm] <=> Pimelate [cytosol]

851. phosphate transport via ABC system, periplasmatic (PIabcpp)
   ATP [cytosol] + H2O [cytosol] + phosphate [periplasm] => ADP [cytosol] + H+ [cytosol] + 2 phosphate [cytosol]

852. PIt6b irreversible, periplasmatic (PIt6bipp)
   H+ [periplasm] + phosphate [periplasm] => H+ [cytosol] + phosphate [cytosol]

853. PIt7ir, periplasmatic (PIt7irpp)
   3 Sodium [periplasm] + phosphate [periplasm] => 3 Sodium [cytosol] + phosphate [cytosol]

854. hydrogenphosphate diffusion extracellular to periplasm (PItex)
   phosphate [extracellular space] <=> phosphate [periplasm]

855. (R)-Pantothenate diffusion extracellular to periplasm (PNTO_Rtex)
   (R)-Pantothenate [extracellular space] <=> (R)-Pantothenate [periplasm]

856. Pantothenate sodium symporter, periplasmatic (PNTOt4pp)
   Sodium [periplasm] + (R)-Pantothenate [periplasm] => Sodium [cytosol] + (R)-Pantothenate [cytosol]

857. Propionate transport via proton symport reversible, periplasmatic (PPAt2rpp)
   H+ [cytosol] + Propionate [cytosol] <=> H+ [periplasm] + Propionate [periplasm]

858. propionate diffusion extracellular to periplasm (PPAtex)
   Propionate [extracellular space] <=> Propionate [periplasm]

859. Diphosphate export via proton symport, periplasmatic (PPIt2epp)
   H+ [cytosol] + Diphosphate [cytosol] => H+ [periplasm] + Diphosphate [periplasm]

860. Diphosphate diffusion extracellular to periplasm (PPItex)
   Diphosphate [extracellular space] <=> Diphosphate [periplasm]

861. Phenylpropanoate diffusion extracellular to periplasm (PPPNtex)
   Phenylpropanoate [extracellular space] <=> Phenylpropanoate [periplasm]

862. 3-phenylpropionate transport via proton symport, reversible, periplasmatic (PPPNt2rpp)
   H+ [periplasm] + Phenylpropanoate [periplasm] <=> H+ [cytosol] + Phenylpropanoate [cytosol]

863. Probenecid Acyl Beta-D-Glucuronide diffusion extracellular to periplasm (PROB_GLCtex)
   Probenecid Acyl Beta-D-Glucuronide [extracellular space] <=> Probenecid Acyl Beta-D-Glucuronide [periplasm]

864. Glucuronate transport in via proton symport Probenecid Acyl Beta-D-Glucuronide, periplasmatic (PROB_GLCt2pp)
   H+ [periplasm] + Probenecid Acyl Beta-D-Glucuronide [periplasm] => H+ [cytosol] + Probenecid Acyl Beta-D-Glucuronide [cytosol]

865. beta-glucuronidase reaction product export Probenecid, periplasmatic (PROBtepp)
   Probenecid [cytosol] => Probenecid [periplasm]

866. Probenecid diffusion extracellular to periplasm (PROBtex)
   Probenecid [extracellular space] <=> Probenecid [periplasm]

867. Prontosil Glucuronide diffusion extracellular to periplasm (PRONT_GLCtex)
   Prontosil Glucuronide [extracellular space] <=> Prontosil Glucuronide [periplasm]

868. Glucuronate transport in via proton symport Prontosil Glucuronide, periplasmatic (PRONT_GLCt2pp)
   H+ [periplasm] + Prontosil Glucuronide [periplasm] => H+ [cytosol] + Prontosil Glucuronide [cytosol]

869. beta-glucuronidase reaction product export Prontosil, periplasmatic (PRONTtepp)
   Prontosil [cytosol] => Prontosil [periplasm]

870. Prontosil diffusion extracellular to periplasm (PRONTtex)
   Prontosil [extracellular space] <=> Prontosil [periplasm]

871. Propranolol Glucuronide diffusion extracellular to periplasm (PROPL_GLCtex)
   Propranolol Glucuronide [extracellular space] <=> Propranolol Glucuronide [periplasm]

872. Glucuronate transport in via proton symport Propranolol Glucuronide, periplasmatic (PROPL_GLCt2pp)
   H+ [periplasm] + Propranolol Glucuronide [periplasm] => H+ [cytosol] + Propranolol Glucuronide [cytosol]

873. beta-glucuronidase reaction product export Propranolol, periplasmatic (PROPLtepp)
   Propranolol [cytosol] => Propranolol [periplasm]

874. Propranolol diffusion extracellular to periplasm (PROPLtex)
   Propranolol [extracellular space] <=> Propranolol [periplasm]

875. L-proline diffusion extracellular to periplasm (PRO_Ltex)
   L-proline [extracellular space] <=> L-proline [periplasm]

876. Transport of Proline via Pat4, periplasmatic (PROPAT4tepp)
   L-proline [periplasm] <=> L-proline [cytosol]

877. L-proline transport via ABC system, periplasmatic (PROabcpp)
   ATP [cytosol] + H2O [cytosol] + L-proline [periplasm] => ADP [cytosol] + H+ [cytosol] + phosphate [cytosol] + L-proline [cytosol]

878. L proline transport in via proton symport, periplasmatic (PROt2pp)
   H+ [periplasm] + L-proline [periplasm] => H+ [cytosol] + L-proline [cytosol]

879. Na+/Proline-L Symporter, periplasmatic (PROt4pp)
   Sodium [periplasm] + L-proline [periplasm] => Sodium [cytosol] + L-proline [cytosol]

880. Paroxetine Mii Glucuronide diffusion extracellular to periplasm (PRX_MII_GLCtex)
   Paroxetine Mii Glucuronide [extracellular space] <=> Paroxetine Mii Glucuronide [periplasm]

881. Glucuronate transport in via proton symport Paroxetine Mii Glucuronide, periplasmatic (PRX_MII_GLCt2pp)
   H+ [periplasm] + Paroxetine Mii Glucuronide [periplasm] => H+ [cytosol] + Paroxetine Mii Glucuronide [cytosol]

882. beta-glucuronidase reaction product export Paroxetine Mii, periplasmatic (PRX_MIItepp)
   Paroxetine Mii [cytosol] => Paroxetine Mii [periplasm]

883. Paroxetine Mii diffusion extracellular to periplasm (PRX_MIItex)
   Paroxetine Mii [extracellular space] <=> Paroxetine Mii [periplasm]

884. Paroxetine Mi Glucuronide diffusion extracellular to periplasm (PRX_MI_GLCtex)
   Paroxetine Mi Glucuronide [extracellular space] <=> Paroxetine Mi Glucuronide [periplasm]

885. Glucuronate transport in via proton symport Paroxetine Mi Glucuronide, periplasmatic (PRX_MI_GLCt2pp)
   H+ [periplasm] + Paroxetine Mi Glucuronide [periplasm] => H+ [cytosol] + Paroxetine Mi Glucuronide [cytosol]

886. beta-glucuronidase reaction product export Paroxetine Mi, periplasmatic (PRX_MItepp)
   Paroxetine Mi [cytosol] => Paroxetine Mi [periplasm]

887. Paroxetine Mi diffusion extracellular to periplasm (PRX_MItex)
   Paroxetine Mi [extracellular space] <=> Paroxetine Mi [periplasm]

888. pitavastatin-glucuronide diffusion extracellular to periplasm (PTVSTGLUCtex)
   pitavastatin-glucuronide [extracellular space] <=> pitavastatin-glucuronide [periplasm]

889. Glucuronate transport in via proton symport pitavastatin-glucuronide, periplasmatic (PTVSTGLUCt2pp)
   H+ [periplasm] + pitavastatin-glucuronide [periplasm] => H+ [cytosol] + pitavastatin-glucuronide [cytosol]

890. beta-glucuronidase reaction product export pitavastatin, periplasmatic (PTVSTtepp)
   pitavastatin [cytosol] => pitavastatin [periplasm]

891. pitavastatin diffusion extracellular to periplasm (PTVSTtex)
   pitavastatin [extracellular space] <=> pitavastatin [periplasm]

892. pravastatin glucuronide diffusion extracellular to periplasm (PVSGLUCtex)
   pravastatin glucuronide [extracellular space] <=> pravastatin glucuronide [periplasm]

893. Glucuronate transport in via proton symport pravastatin glucuronide, periplasmatic (PVSGLUCt2pp)
   H+ [periplasm] + pravastatin glucuronide [periplasm] => H+ [cytosol] + pravastatin glucuronide [cytosol]

894. beta-glucuronidase reaction product export pravastatin, periplasmatic (PVStepp)
   pravastatin [cytosol] => pravastatin [periplasm]

895. pravastatin diffusion extracellular to periplasm (PVStex)
   pravastatin [extracellular space] <=> pravastatin [periplasm]

896. Pyridoxamine diffusion extracellular to periplasm (PYDAMtex)
   Pyridoxamine [extracellular space] <=> Pyridoxamine [periplasm]

897. Pyridoxamine transport via ECF transporter, periplasmatic (PYDAMabcpp)
   ATP [cytosol] + H2O [cytosol] + Pyridoxamine [periplasm] => ADP [cytosol] + H+ [cytosol] + phosphate [cytosol] + Pyridoxamine [cytosol]

898. Pyridoxine diffusion extracellular to periplasm (PYDXNtex)
   Pyridoxine [extracellular space] <=> Pyridoxine [periplasm]

899. Pyridoxine transport via ECF transporter, periplasmatic (PYDXNabcpp)
   ATP [cytosol] + H2O [cytosol] + Pyridoxine [periplasm] => ADP [cytosol] + H+ [cytosol] + phosphate [cytosol] + Pyridoxine [cytosol]

900. Pyridoxal diffusion extracellular to periplasm (PYDXtex)
   Pyridoxal [extracellular space] <=> Pyridoxal [periplasm]

901. Pyridoxal transport via ECF transporter, periplasmatic (PYDXabcpp)
   ATP [cytosol] + H2O [cytosol] + Pyridoxal [periplasm] => ADP [cytosol] + H+ [cytosol] + phosphate [cytosol] + Pyridoxal [cytosol]

902. Ubiquinone-8 diffusion extracellular to periplasm (Q8tex)
   Ubiquinone-8 [extracellular space] <=> Ubiquinone-8 [periplasm]

903. Lactam N-Glucuronide Of R406 diffusion extracellular to periplasm (R406_GLCtex)
   Lactam N-Glucuronide Of R406 [extracellular space] <=> Lactam N-Glucuronide Of R406 [periplasm]

904. Glucuronate transport in via proton symport Lactam N-Glucuronide Of R406, periplasmatic (R406_GLCt2pp)
   H+ [periplasm] + Lactam N-Glucuronide Of R406 [periplasm] => H+ [cytosol] + Lactam N-Glucuronide Of R406 [cytosol]

905. beta-glucuronidase reaction product export R406, periplasmatic (R406tepp)
   R406 [cytosol] => R406 [periplasm]

906. R406 diffusion extracellular to periplasm (R406tex)
   R406 [extracellular space] <=> R406 [periplasm]

907. Glucuronide R529 diffusion extracellular to periplasm (R529_GLCtex)
   Glucuronide R529 [extracellular space] <=> Glucuronide R529 [periplasm]

908. Glucuronate transport in via proton symport Glucuronide R529, periplasmatic (R529_GLCt2pp)
   H+ [periplasm] + Glucuronide R529 [periplasm] => H+ [cytosol] + Glucuronide R529 [cytosol]

909. beta-glucuronidase reaction product export R529, periplasmatic (R529tepp)
   R529 [cytosol] => R529 [periplasm]

910. R529 diffusion extracellular to periplasm (R529tex)
   R529 [extracellular space] <=> R529 [periplasm]

911. R788 (Fostamatinib) diffusion extracellular to periplasm (R788tex)
   R788 (Fostamatinib) [extracellular space] <=> R788 (Fostamatinib) [periplasm]

912. regorafenib-N-?î?Ö-glucuronide diffusion extracellular to periplasm (REGFNB_GLCtex)
   regorafenib-N-ß-glucuronide [extracellular space] <=> regorafenib-N-ß-glucuronide [periplasm]

913. Glucuronate transport in via proton symport regorafenib-glucuronide, periplasmatic (REGFNB_GLCt2pp)
   H+ [periplasm] + regorafenib-N-ß-glucuronide [periplasm] => H+ [cytosol] + regorafenib-N-ß-glucuronide [cytosol]

914. beta-glucuronidase reaction product export regorafenib, periplasmatic (REGFNBtepp)
   Regorafenib [cytosol] => Regorafenib [periplasm]

915. Regorafenib diffusion extracellular to periplasm (REGFNBtex)
   Regorafenib [extracellular space] <=> Regorafenib [periplasm]

916. Repaglinide Acyl-Beta-D-Glucuronide diffusion extracellular to periplasm (REP_GLCtex)
   Repaglinide Acyl-Beta-D-Glucuronide [extracellular space] <=> Repaglinide Acyl-Beta-D-Glucuronide [periplasm]

917. Glucuronate transport in via proton symport Repaglinide Acyl-Beta-D-Glucuronide, periplasmatic (REP_GLCt2pp)
   H+ [periplasm] + Repaglinide Acyl-Beta-D-Glucuronide [periplasm] => H+ [cytosol] + Repaglinide Acyl-Beta-D-Glucuronide [cytosol]

918. beta-glucuronidase reaction product export Repaglinide, periplasmatic (REPtepp)
   Repaglinide [cytosol] => Repaglinide [periplasm]

919. Repaglinide diffusion extracellular to periplasm (REPtex)
   Repaglinide [extracellular space] <=> Repaglinide [periplasm]

920. Riboflavin diffusion extracellular to periplasm (RIBFLVtex)
   Riboflavin [extracellular space] <=> Riboflavin [periplasm]

921. riboflavin transport in via proton symport reversible, periplasmatic (RIBFLVt2rpp)
   H+ [periplasm] + Riboflavin [periplasm] <=> H+ [cytosol] + Riboflavin [cytosol]

922. D-ribose diffusion extracellular to periplasm (RIB_Dtex)
   D-ribose [extracellular space] <=> D-ribose [periplasm]

923. D-ribose transport via ABC system, periplasmatic (RIBabcpp), EC 3.6.3.17
   ATP [cytosol] + H2O [cytosol] + D-ribose [periplasm] => ADP [cytosol] + H+ [cytosol] + phosphate [cytosol] + D-ribose [cytosol]

924. D-ribose transport out via ABC system, periplasmatic (RIBABCtepp)
   ATP [cytosol] + H2O [cytosol] + D-ribose [cytosol] => ADP [cytosol] + H+ [cytosol] + phosphate [cytosol] + D-ribose [periplasm]

925. L-Rhamnose diffusion extracellular to periplasm (RMNtex)
   L-Rhamnose [extracellular space] <=> L-Rhamnose [periplasm]

926. L-rhamnose transport via proton symport, periplasmatic (RMNt2pp)
   H+ [periplasm] + L-Rhamnose [periplasm] <=> H+ [cytosol] + L-Rhamnose [cytosol]

927. SKF 104557 Carbamyl Glucuronide diffusion extracellular to periplasm (RPN_104557_CB_GLCtex)
   SKF 104557 Carbamyl Glucuronide [extracellular space] <=> SKF 104557 Carbamyl Glucuronide [periplasm]

928. Glucuronate transport in via proton symport SKF 104557 Carbamyl Glucuronide, periplasmatic (RPN_104557_CB_GLCt2pp)
   H+ [periplasm] + SKF 104557 Carbamyl Glucuronide [periplasm] => H+ [cytosol] + SKF 104557 Carbamyl Glucuronide [cytosol]

929. beta-glucuronidase reaction product export SKF 104557  (N-Despropyl Ropinirole), periplasmatic (RPN_104557tepp)
   SKF 104557 (N-Despropyl Ropinirole) [cytosol] => SKF 104557 (N-Despropyl Ropinirole) [periplasm]

930. SKF 104557  (N-Despropyl Ropinirole) diffusion extracellular to periplasm (RPN_104557tex)
   SKF 104557 (N-Despropyl Ropinirole) [extracellular space] <=> SKF 104557 (N-Despropyl Ropinirole) [periplasm]

931. SKF 96990 Glucuronide diffusion extracellular to periplasm (RPN_96990_GLCtex)
   SKF 96990 Glucuronide [extracellular space] <=> SKF 96990 Glucuronide [periplasm]

932. Glucuronate transport in via proton symport SKF 96990 Glucuronide, periplasmatic (RPN_96990_GLCt2pp)
   H+ [periplasm] + SKF 96990 Glucuronide [periplasm] => H+ [cytosol] + SKF 96990 Glucuronide [cytosol]

933. beta-glucuronidase reaction product export SKF 96990, periplasmatic (RPN_96990tepp)
   SKF 96990 [cytosol] => SKF 96990 [periplasm]

934. SKF 96990 diffusion extracellular to periplasm (RPN_96990tex)
   SKF 96990 [extracellular space] <=> SKF 96990 [periplasm]

935. SKF 89124 Glucuronide diffusion extracellular to periplasm (RPN_OH_GLCtex)
   SKF 89124 Glucuronide [extracellular space] <=> SKF 89124 Glucuronide [periplasm]

936. Glucuronate transport in via proton symport SKF 89124 Glucuronide, periplasmatic (RPN_OH_GLCt2pp)
   H+ [periplasm] + SKF 89124 Glucuronide [periplasm] => H+ [cytosol] + SKF 89124 Glucuronide [cytosol]

937. beta-glucuronidase reaction product export Hydroxy Ropinirole, periplasmatic (RPN_OHtepp)
   Hydroxy Ropinirole [cytosol] => Hydroxy Ropinirole [periplasm]

938. Hydroxy Ropinirole diffusion extracellular to periplasm (RPN_OHtex)
   Hydroxy Ropinirole [extracellular space] <=> Hydroxy Ropinirole [periplasm]

939. rosuvastatin-glucuronide diffusion extracellular to periplasm (RSVGLUCtex)
   rosuvastatin-glucuronide [extracellular space] <=> rosuvastatin-glucuronide [periplasm]

940. Glucuronate transport in via proton symport rosuvastatin-glucuronide, periplasmatic (RSVGLUCt2pp)
   H+ [periplasm] + rosuvastatin-glucuronide [periplasm] => H+ [cytosol] + rosuvastatin-glucuronide [cytosol]

941. beta-glucuronidase reaction product export rosuvastatin, periplasmatic (RSVtepp)
   rosuvastatin [cytosol] => rosuvastatin [periplasm]

942. rosuvastatin diffusion extracellular to periplasm (RSVtex)
   rosuvastatin [extracellular space] <=> rosuvastatin [periplasm]

943. R-6-Hydroxywarfarin Glucuronate diffusion extracellular to periplasm (R_6OH_WARF_GLCtex)
   R-6-Hydroxywarfarin Glucuronate [extracellular space] <=> R-6-Hydroxywarfarin Glucuronate [periplasm]

944. Glucuronate transport in via proton symport R-6-Hydroxywarfarin Glucuronate, periplasmatic (R_6OH_WARF_GLCt2pp)
   R-6-Hydroxywarfarin Glucuronate [periplasm] + H+ [periplasm] => R-6-Hydroxywarfarin Glucuronate [cytosol] + H+ [cytosol]

945. beta-glucuronidase reaction product export R-6-Hydroxywarfarin, periplasmatic (R_6OH_WARFtepp)
   R-6-Hydroxywarfarin [cytosol] => R-6-Hydroxywarfarin [periplasm]

946. R-6-Hydroxywarfarin diffusion extracellular to periplasm (R_6OH_WARFtex)
   R-6-Hydroxywarfarin [extracellular space] <=> R-6-Hydroxywarfarin [periplasm]

947. R-7-Hydroxy Warfarin Glucuronate diffusion extracellular to periplasm (R_7OH_WARF_GLCtex)
   R-7-Hydroxy Warfarin Glucuronate [extracellular space] <=> R-7-Hydroxy Warfarin Glucuronate [periplasm]

948. Glucuronate transport in via proton symport R-7-Hydroxy Warfarin Glucuronate, periplasmatic (R_7OH_WARF_GLCt2pp)
   R-7-Hydroxy Warfarin Glucuronate [periplasm] + H+ [periplasm] => R-7-Hydroxy Warfarin Glucuronate [cytosol] + H+ [cytosol]

949. beta-glucuronidase reaction product export R-7-Hydroxywarfarin, periplasmatic (R_7OH_WARFtepp)
   R-7-Hydroxywarfarin [cytosol] => R-7-Hydroxywarfarin [periplasm]

950. R-7-Hydroxywarfarin diffusion extracellular to periplasm (R_7OH_WARFtex)
   R-7-Hydroxywarfarin [extracellular space] <=> R-7-Hydroxywarfarin [periplasm]

951. R-8-Hydroxywarfarin Glucuronate diffusion extracellular to periplasm (R_8OH_WARF_GLCtex)
   R-8-Hydroxywarfarin Glucuronate [extracellular space] <=> R-8-Hydroxywarfarin Glucuronate [periplasm]

952. Glucuronate transport in via proton symport R-8-Hydroxywarfarin Glucuronate, periplasmatic (R_8OH_WARF_GLCt2pp)
   R-8-Hydroxywarfarin Glucuronate [periplasm] + H+ [periplasm] => R-8-Hydroxywarfarin Glucuronate [cytosol] + H+ [cytosol]

953. beta-glucuronidase reaction product export R-8-Hydroxywarfarin, periplasmatic (R_8OH_WARFtepp)
   R-8-Hydroxywarfarin [cytosol] => R-8-Hydroxywarfarin [periplasm]

954. R-8-Hydroxywarfarin diffusion extracellular to periplasm (R_8OH_WARFtex)
   R-8-Hydroxywarfarin [extracellular space] <=> R-8-Hydroxywarfarin [periplasm]

955. Salicin diffusion extracellular to periplasm (SALCNtex)
   Salicin [extracellular space] <=> Salicin [periplasm]

956. salicin transport via PEP:Pyr PTS, periplasmatic (SALCptspp)
   Phosphoenolpyruvate [cytosol] + Salicin [periplasm] => Pyruvate [cytosol] + Salicin 6-phosphate [cytosol]

957. D-glucitol diffusion extracellular to periplasm (SBT_Dtex)
   D-glucitol [extracellular space] <=> D-glucitol [periplasm]

958. D sorbitol transport via PEPPyr PTS, periplasmatic (SBTptspp)
   Phosphoenolpyruvate [cytosol] + D-glucitol [periplasm] => Pyruvate [cytosol] + D-Sorbitol 6-phosphate [cytosol]

959. beta-glucuronidase reaction product export Sb-611855 (Intermediate Of M3), periplasmatic (SB_611855tepp)
   Sb-611855 (Intermediate Of M3) [cytosol] => Sb-611855 (Intermediate Of M3) [periplasm]

960. Sb-611855 (Intermediate Of M3) diffusion extracellular to periplasm (SB_611855tex)
   Sb-611855 (Intermediate Of M3) [extracellular space] <=> Sb-611855 (Intermediate Of M3) [periplasm]

961. beta-glucuronidase reaction product export Sb_Y (Intermediate Of M4), periplasmatic (SB_Ytepp)
   Sb_Y (Intermediate Of M4) [cytosol] => Sb_Y (Intermediate Of M4) [periplasm]